Organism: Caenorhabditis elegans
Category: Metabolite Pathway / Metabolic

## Description
A triglyceride (TG, triacylglycerol, TAG, or triacylglyceride) is an ester derived from glycerol and three fatty acids. Triglycerides are the main constituents of body fat in humans and other animals, as well as vegetable fat (Wikipedia). De novo biosynthesis of triglycerides is also known as the phosphatidic acid pathway. All membrane-localized enzymes are coloured dark green in the image. First, dihydroxyacetone phosphate (or glycerone phosphate) from glycolysis is used by the cytoplasmic enzyme glycerol-3-phosphate dehydrogenase [NAD(+)] to synthesize sn-glycerol 3-phosphate. Second, the mitochondrial outer membrane enzyme glycerol-3-phosphate acyltransferase esterifies an acyl-group to the sn-1 position of sn-glycerol 3-phosphate to form 1-acyl-sn-glycerol 3-phosphate (lysophosphatidic acid or LPA). The next three steps are localized to the endoplasmic reticulum membrane. The enzyme 1-acyl-sn-glycerol-3-phosphate acyltransferase converts LPA into phosphatidic acid (1,2-diacyl-sn-glycerol 3-phosphate) by esterifying an acyl-group to the sn-2 position of the glycerol backbone. Next, phosphatidate phosphatase catalyzes the conversion of phosphatidic acid into diacylglycerol. Last, the enzyme diacylglycerol O-acyltransferase synthesizes triacylglycerol from diacylglycerol and a fatty acyl-CoA.

## Proteins
Probable glycerol-3-phosphate dehydrogenase 2 (gpdh-2, P34517); O-acyltransferase (mboa-2, Q9NCE1); LiPIN (Mammalian lipodystrophy associated) homolog (lpin-1, Q9XXT5); Putative 1-acyl-sn-glycerol-3-phosphate acyltransferase acl-1 (acl-1, Q93841); Probable glycerol-3-phosphate acyltransferase, mitochondrial (acl-6, Q22949)

## Metabolites
Coenzyme A; DG(i-15:0/i-17:0/0:0); Dihydroxyacetone phosphate; Glycerol 3-phosphate; Hydrogen Ion; Isoheptadecanoyl-CoA; Isopentadecanoyl-CoA; LPA(i-15:0/0:0); NAD; NADH; PA(i-15:0/i-17:0); Phosphate; TG(i-15:0/i-17:0/18:3(9Z,12Z,15Z)); Water; alpha-Linolenoyl-CoA

## Reactions
1. NADH + Dihydroxyacetone phosphate + Hydrogen Ion => NAD + Glycerol 3-phosphate; catalyst: Glycerol-3-phosphate dehydrogenase [NAD(+)], cytoplasmic (gpdh-2)
2. Isopentadecanoyl-CoA + Glycerol 3-phosphate => Coenzyme A + LPA(i-15:0/0:0); catalyst: Probable glycerol-3-phosphate acyltransferase, mitochondrial (acl-6)
3. Transport: LPA(i-15:0/0:0) [Mitochondrial Outer Membrane] => LPA(i-15:0/0:0) [Endoplasmic Reticulum Membrane]
4. LPA(i-15:0/0:0) + Isoheptadecanoyl-CoA => Coenzyme A + PA(i-15:0/i-17:0); catalyst: Putative 1-acyl-sn-glycerol-3-phosphate acyltransferase acl-1 (acl-1)
5. PA(i-15:0/i-17:0) + Water => Phosphate + DG(i-15:0/i-17:0/0:0); catalyst: LiPIN (Mammalian lipodystrophy associated) homolog (lpin-1)
6. alpha-Linolenoyl-CoA + DG(i-15:0/i-17:0/0:0) => Coenzyme A + TG(i-15:0/i-17:0/18:3(9Z,12Z,15Z)); catalyst: O-acyltransferase (mboa-2)

## Linked pathways
Glycolysis via Dihydroxyacetone phosphate

## References
PMID 8944226, PMID 28978773, PMID 26121959, PMID 7906398, PMID 9851916, PMID 11171173

Pathway: De Novo Triacylglycerol Biosynthesis TG(i-15:0/i-17:0/18:3(9Z,12Z,15Z)) (SMP0085639, PW086658)